One subsystem of AGORA2 Mycoplasma pneumoniae M129, a genome-scale metabolic model of Mycoplasma pneumoniae M129, version 2.01: 4 reactions and 2 genes.
Reactions are grouped by the subsystem they have in other AGORA2 strains.

reaction | equation | compartment | EC | gene rule | PMID
tRNA uracil 4-sulfurtransferase | Adenylyl-[ThiS protein] + S-sulfanylcysteine-[IscS protein] + Nicotinamide adenine dinucleotide phosphate - reduced <-> AMP + HS-[IscS protein] + Nicotinamide adenine dinucleotide phosphate + Thiocarboxy-[ThiS protein] | cytoplasm | - | 272634.6.612_21.peg | -
thiazole phosphate synthesis | ATP + L-cysteine + 1-deoxy-D-xylulose 5-phosphate + L-tyrosine -> 4-Hydroxy-benzyl alcohol + 4-Methyl-5-(2-phosphoethyl)-thiazole + L-alanine + AMP + Carbon dioxide + Water + proton + Diphosphate | cytoplasm | - | unknown genes and NP_110175.1 and unknown genes | -
thiamine kinase | ATP + Thiamin -> ADP + proton + Thiamin monophosphate | cytoplasm | 2.7.1.89 | - | -
thiamine-phosphate kinase | ATP + Thiamin monophosphate -> ADP + Thiamine diphosphate | cytoplasm | 2.7.4.16 | - | -

Genes: 272634.6.612_21.peg, NP_110175.1

Subsystem: Thiamine metabolism